Transport, Outer Membrane in an organism or community that the file does not name
Subsystem of SRR9220113.asm1 (Gibbons-Lab/2021_microbiome_course_data), a genome-scale metabolic model of an organism or community that the file does not name. It holds 86 reactions and 27 genes.
The model file names no subsystems; reactions are grouped by the subsystem or pathway that their identifiers have in BiGG, VMH, KEGG or MetaCyc, so a group may be only a fragment of its pathway.

1. 1,4-alpha-D-glucan transport via diffusion (extracellular to periplasm) irreversible (14GLUCANtexi), EC 2.4.1.161
   1,4-alpha-D-glucan [extracellular space] -> 1,4-alpha-D-glucan [periplasm]
   Genes: k141_302_12

2. 2 5 diketo D gluconate transport via diffusion  extracellular to periplasm (25DKGLCNtex)
   2,5-diketo-D-gluconate [extracellular space] <-> 2,5-diketo-D-gluconate [periplasm]

3. 3-methylbutanoic acid transport via diffusion (extracellular to periplasm) (3MBtex)
   3-Methylbutanoic acid [extracellular space] <-> 3-Methylbutanoic acid [periplasm]

4. 3OXOADPt LPAREN ex RPAREN (3OXOADPt_ex)
   3-Oxoadipate [extracellular space] <-> 3-Oxoadipate [periplasm]

5. P-aminobenzoyl glutamate transport via diffusion (extracellular to periplasm) (4ABZGLUtex)
   4-aminobenzoyl-glutamate [extracellular space] <-> 4-aminobenzoyl-glutamate [periplasm]
   Genes: k141_144_25 or k141_268_20 or k141_26_21 or k141_312_1

6. 6 acetylthiohexanoic acid transport via diffusion  extracellular to periplasm (6ATHAtexi)
   6 acetylthiohexanoic acid [extracellular space] -> 6 acetylthiohexanoic acid [periplasm]

7. N-acetylneuraminate transport via diffusion (extracellular to periplasm) (ACNAMtex)
   N-Acetylneuraminate [extracellular space] <-> N-Acetylneuraminate [periplasm]
   Genes: k141_144_25 or k141_154_1 or k141_26_21

8. Adenosine transport via diffusion (extracellular to periplasm) (ADNtex)
   Adenosine [extracellular space] <-> Adenosine [periplasm]
   Genes: k141_286_2

9. Ai2 transport, outer membrane (AI2tex)
   (2R,4S)-2-methyl-2,3,3,4-tetrahydroxytetrahydrofuran [extracellular space] <-> (2R,4S)-2-methyl-2,3,3,4-tetrahydroxytetrahydrofuran [periplasm]
   Genes: k141_144_25 or k141_268_20 or k141_26_21 or k141_312_1

10. L Alaninylhistidine transport via diffusion  extracellular to periplasm (ALAHIStex)
   L alaninylhistidine [extracellular space] <-> L alaninylhistidine [periplasm]

11. L Alaninylleucine transport via diffusion  extracellular to periplasm (ALALEUtex)
   L alaninylleucine [extracellular space] <-> L alaninylleucine [periplasm]

12. L Alaninylthreonine transport via diffusion  extracellular to periplasm (ALATHRtex)
   L alaninylthreonine [extracellular space] <-> L alaninylthreonine [periplasm]

13. L Alaninyltryptophan transport via diffusion  extracellular to periplasm (ALATRPtex)
   L alaninyltryptophan [extracellular space] <-> L alaninyltryptophan [periplasm]

14. Ampicilin transport  extracellular (APCtex)
   Ampicillin [extracellular space] <-> Ampicillin [periplasm]

15. Arsenate transporter (extracellular to periplasm) (ASO4tex)
   Arsenate [extracellular space] <-> Arsenate [periplasm]

16. Benzoate transport via diffusion (extracellular to periplasm) (BZtex)
   Benzoate [extracellular space] <-> Benzoate [periplasm]

17. L Carnosine transport via diffusion  extracellular to periplasm (CARNtex)
   L-Carnosine [extracellular space] <-> L-Carnosine [periplasm]

18. Chloramphenicol transport via TolC system (CMtpp)
   Chloramphenicol [periplasm] + H+ [periplasm] -> Chloramphenicol [extracellular space] + H+ [cytosol]
   Genes: (k141_121_41 and k141_143_11 and k141_288_17) or (k141_121_41 and k141_288_17 and k141_288_18) or (k141_132_28 and k141_132_29 and k141_132_30) or (k141_218_10 and k141_288_17 and k141_288_18)

19. Co transport via diffusion (extracellular to periplasm) (COt_1)
   Carbon monoxide [extracellular space] <-> Carbon monoxide [periplasm]
   Genes: none (spontaneous)

20. Coprogen transport via ton system (extracellular) (CPGNtonex)
   Coprogen [extracellular space] + H+ [periplasm] -> Coprogen [periplasm] + H+ [cytosol]
   Genes: (k141_133_18 and k141_133_19 and k141_205_8) or (k141_133_18 and k141_133_19 and k141_205_8 and k141_287_42)

21. Creatine transport via diffusion  extracellular to periplasm (CREATtex)
   Creatine cytosol [extracellular space] <-> Creatine cytosol [periplasm]

22. Cupper transport via ton system  extracellular (CU2tonex)
   Copper [extracellular space] + H+ [periplasm] -> Copper [periplasm] + H+ [cytosol]
   Genes: k141_133_18 and k141_133_19

23. Deoxyadenosine transport via diffusion (extracellular to periplasm) (DADNtex)
   Deoxyadenosine [extracellular space] <-> Deoxyadenosine [periplasm]
   Genes: k141_286_2

24. Deoxycytidine transport via diffusion (extracellular to periplasm) (DCYTtex)
   Deoxycytidine [extracellular space] <-> Deoxycytidine [periplasm]
   Genes: k141_286_2

25. Fatty acid (dodecanoate) transport via facilitated irreversible diffusion (extracellular to periplasm) (DDCAtexi)
   Dodecanoate (n-C12:0) [extracellular space] -> Dodecanoate (n-C12:0) [periplasm]
   Genes: k141_144_160

26. D ornithine transport via diffusion  extracellular to periplasm (DORNtex)
   D-Ornithine [extracellular space] <-> D-Ornithine [periplasm]

27. Doxorubicin transport via TolC system (DOXRBCNtpp)
   Doxorubicin [periplasm] + H+ [periplasm] -> Doxorubicin [extracellular space] + H+ [cytosol]
   Genes: (k141_121_41 and k141_143_11 and k141_288_17) or (k141_121_41 and k141_288_17 and k141_288_18)

28. Deoxyuridine transport via diffusion (extracellular to periplasm) (DURItex)
   Deoxyuridine [extracellular space] <-> Deoxyuridine [periplasm]
   Genes: k141_286_2

29. D valine transport via diffusion  extracellular to periplasm (DVALtex)
   D Valine [extracellular space] <-> D Valine [periplasm]

30. FAD transport, outer membrane (FADtex)
   FAD [periplasm] <-> FAD [extracellular space]
   Genes: k141_144_25 or k141_268_20 or k141_26_21 or k141_312_1

31. Ferric-dicitrate transport via ton system (extracellular) (FE3DCITtonex)
   Fe(III)dicitrate [extracellular space] + H+ [periplasm] -> Fe(III)dicitrate [periplasm] + H+ [cytosol]
   Genes: (k141_105_3 and k141_133_18 and k141_133_19) or (k141_105_3 and k141_133_18 and k141_133_19 and k141_205_8) or (k141_133_18 and k141_133_19 and k141_205_8 and k141_6_73)

32. Ferric 2,3-dihydroxybenzoylserine transport via ton system (extracellular) (FE3DHBZStonex)
   Ferric 2,3-dihydroxybenzoylserine [extracellular space] + H+ [periplasm] -> Ferric 2,3-dihydroxybenzoylserine [periplasm] + H+ [cytosol]
   Genes: (k141_133_18 and k141_133_19 and k141_205_8) or (k141_127_77 and k141_133_18 and k141_133_19 and k141_205_8) or (k141_133_18 and k141_133_19 and k141_205_8 and k141_251_22)

33. Fe(III)hydroxamine transport via ton system (extracellular) (FE3HOXtonex)
   Fe(III)hydroxamate [extracellular space] + H+ [periplasm] -> Fe(III)hydroxamate [periplasm] + H+ [cytosol]
   Genes: (k141_133_18 and k141_133_19 and k141_205_8) or (k141_133_18 and k141_133_19 and k141_205_8 and k141_32_17)

34. Fe-enterobactin transport via ton system (extracellular) (FEENTERtonex)
   Fe-enterobactin [extracellular space] + H+ [periplasm] -> Fe-enterobactin [periplasm] + H+ [cytosol]
   Genes: (k141_133_18 and k141_133_19 and k141_205_8) or (k141_133_18 and k141_133_19 and k141_254_45) or (k141_133_18 and k141_133_19 and k141_205_8 and k141_254_45)

35. Ferroxamine transport via ton system (extracellular) (FEOXAMtonex)
   Generic ferrioxamine-Fe-III [extracellular space] + H+ [periplasm] -> Generic ferrioxamine-Fe-III [periplasm] + H+ [cytosol]
   Genes: (k141_133_18 and k141_133_19 and k141_205_8) or (k141_133_18 and k141_133_19 and k141_32_17) or (k141_133_18 and k141_133_19 and k141_205_8 and k141_32_17)

36. FMN transport, outer membrane (FMNtex)
   FMN C17H19N4O9P [periplasm] <-> FMN C17H19N4O9P [extracellular space]
   Genes: k141_144_25 or k141_268_20 or k141_26_21 or k141_312_1

37. Fusidic acid transport via TolC system (FUSAtpp)
   Fusidic acid [periplasm] + H+ [periplasm] -> Fusidic acid [extracellular space] + H+ [cytosol]
   Genes: (k141_121_41 and k141_143_11 and k141_288_17) or (k141_121_41 and k141_288_17 and k141_288_18)

38. L Glycinylglutamine transport via diffusion  extracellular to periplasm (GLYGLNtex)
   L glycinylglutamine [extracellular space] <-> L glycinylglutamine [periplasm]

39. L Histidinylglycine transport via diffusion  extracellular to periplasm (GLYGLUtex)
   L glycinylglutamate [extracellular space] <-> L glycinylglutamate [periplasm]

40. L Glycinylglycine transport via diffusion  extracellular to periplasm (GLYGLYtex)
   Glycylglycine [extracellular space] <-> Glycylglycine [periplasm]

41. L Glycinylmethionine transport via diffusion  extracellular to periplasm (GLYMETtex)
   L Glycinylmethionine [extracellular space] <-> L Glycinylmethionine [periplasm]

42. L GlyPhe transport via diffusion  extracellular to periplasm (GLYPHEtex)
   Glycylphenylalanine [extracellular space] <-> Glycylphenylalanine [periplasm]

43. L Glycinylserine transport via diffusion  extracellular to periplasm (GLYSERtex)
   L glycinylserine [extracellular space] <-> L glycinylserine [periplasm]

44. Guanine transport via diffusion (extracellular to periplasm) (GUAtex)
   Guanine [extracellular space] <-> Guanine [periplasm]
   Genes: k141_286_2

45. S 3 Hydroxyacetylthio acid transport diffusion C40  extracellularperiplasm (HAT40tex)
   3 Hydroxy 4 acetylthiobutanoic acid [periplasm] <-> 3 Hydroxy 4 acetylthiobutanoic acid [extracellular space]

46. Hexadecanoate transport via facilitated irreversible diffusion (extracellular to periplasm) (HDCAtexi)
   Hexadecanoate (n-C16:0) [extracellular space] -> Hexadecanoate (n-C16:0) [periplasm]
   Genes: k141_144_160

47. Hexadecenoate transport via facilitated irreversible diffusion (extracellular to periplasm) (HDCEAtexi)
   Hexadecenoate (n-C16:1) [extracellular space] -> Hexadecenoate (n-C16:1) [periplasm]
   Genes: k141_144_160

48. L Histidinylglycine transport via diffusion  extracellular to periplasm (HISGLYtex)
   L histidinylglycine [extracellular space] <-> L histidinylglycine [periplasm]

49. L Histidinylhistidine transport via diffusion  extracellular to periplasm (HISHIStex)
   L histidinylhistidine [extracellular space] <-> L histidinylhistidine [periplasm]

50. 4-hydroxyphenylacetate transport via diffusion (extracellular to periplasm) (HPAtex)
   4-Hydroxyphenylacetate [extracellular space] <-> 4-Hydroxyphenylacetate [periplasm]
   Genes: k141_144_25 or k141_268_20 or k141_26_21 or k141_312_1

51. Heptanoate transport via diffusion  extracellular to periplasm (HPAtexi)
   Heptanoate [extracellular space] -> Heptanoate [periplasm]

52. Inosine transport via diffusion (extracellular to periplasm) (INStex)
   Inosine [extracellular space] <-> Inosine [periplasm]
   Genes: k141_286_2

53. Leucylleucine transport via diffusion  extracellular to periplasm (LEULEUtex)
   Leucylleucine [extracellular space] <-> Leucylleucine [periplasm]

54. Linoleic acid  n C182  transport periplasm (LNLCtexi)
   Linoleic acid (all cis C18:2) n-6 [extracellular space] -> Linoleic acid (all cis C18:2) n-6 [periplasm]

55. Maltohexaose transport via diffusion (extracellular to periplasm) irreversible (MALTHXtexi)
   Maltohexaose [extracellular space] -> Maltohexaose [periplasm]
   Genes: k141_302_12

56. MaltopentaoseMaltotriose transport via diffusion (extracellular to periplasm) irreversible (MALTPTtexi)
   Maltopentaose [extracellular space] -> Maltopentaose [periplasm]
   Genes: k141_302_12

57. Maltotriose transport via diffusion (extracellular to periplasm) irreversible (MALTTRtexi)
   Maltotriose [extracellular space] -> Maltotriose [periplasm]
   Genes: k141_302_12

58. MaltotetraoseMaltotriose transport via diffusion (extracellular to periplasm) irreversible (MALTTTRtexi)
   Maltotetraose [extracellular space] -> Maltotetraose [periplasm]
   Genes: k141_302_12

59. MaltoseMaltotriose transport via diffusion (extracellular to periplasm) irreversible (MALTtexi)
   Maltose [extracellular space] -> Maltose [periplasm]
   Genes: k141_302_12

60. 1-O-methyl-Beta-D-glucuronate via diffusion (extracellular) (METGLCURtex)
   1-O-methyl-Beta-D-glucuronate [extracellular space] <-> 1-O-methyl-Beta-D-glucuronate [periplasm]
   Genes: k141_144_25 or k141_268_20 or k141_26_21 or k141_312_1

61. Myo-inositol phosphate transport via diffusion (extracellular to periplasm) (MINOHPtexi)
   Myo-Inositol hexakisphosphate [extracellular space] -> Myo-Inositol hexakisphosphate [periplasm]

62. M xylene  outer membrane porin transport (M_Xylt1)
   M-Xylene [extracellular space] <-> M-Xylene [periplasm]

63. Nonanoate transport via diffusion  extracellular to periplasm (NONAtexi)
   Nonanoate [extracellular space] -> Nonanoate [periplasm]

64. Octadecanoate transport via facilitated irreversible diffusion (extracellular to periplasm) (OCDCAtexi)
   Octadecanoate (n-C18:0) [extracellular space] -> Octadecanoate (n-C18:0) [periplasm]
   Genes: k141_144_160

65. Octadecenoate (n-C18:1) transport via facilitated irreversible diffusion (extracellular to periplasm) (OCDCEAtexi)
   Octadecenoate (n-C18:1) [extracellular space] -> Octadecenoate (n-C18:1) [periplasm]
   Genes: k141_144_160

66. Pentasulfonate transport via diffusion  extracellular to periplasm (PENTSOtex)
   Pentanesulfonate [extracellular space] <-> Pentanesulfonate [periplasm]

67. 1  Phenyldecanoic acid transport via diffusion  extracellular to periplasm (PHEDCAtexi)
   10 Phenyldecanoic acid [extracellular space] -> 10 Phenyldecanoic acid [periplasm]

68. 7 Phenylheptanoic acid transport via diffusion  extracellular to periplasm (PHEHPAtexi)
   7 Phenylheptanoic acid [extracellular space] -> 7 Phenylheptanoic acid [periplasm]

69. 6 Phenylhexanoic transport via diffusion  extracellular to periplasm (PHEHXAtexi)
   6 Phenylhexanoic acid [extracellular space] -> 6 Phenylhexanoic acid [periplasm]

70. Heme ton dependend transport system  extracellular to periplasm (PHEMEtonex)
   H+ [periplasm] + Protoheme [extracellular space] -> H+ [cytosol] + Protoheme [periplasm]
   Genes: k141_133_18 and k141_133_19 and k141_146_5

71. 9 Phenylnonanoic acid transport via diffusion  extracellular to periplasm (PHENONAtexi)
   9 Phenylnonanoic acid [extracellular space] -> 9 Phenylnonanoic acid [periplasm]

72. 8 Phenyloctanoic acid transport via diffusion  extracellular to periplasm (PHEOCTAtexi)
   8 Phenyloctanoic acid [extracellular space] -> 8 Phenyloctanoic acid [periplasm]

73. 5 Phenylvaleric acid transport via diffusion  extracellular to periplasm (PHEPTtexi)
   5 phenylvaleric acid [extracellular space] -> 5 phenylvaleric acid [periplasm]

74. Pentanoate transport via diffusion (extracellular to periplasm) (PTAtex)
   Pentanoate [extracellular space] <-> Pentanoate [periplasm]

75. 6E  Octadec 6 enoic acid transport via facilitated irreversible diffusion  extracellular to periplasm (PTSLAtexi)
   Petroselaidic acid [extracellular space] -> Petroselaidic acid [periplasm]

76. P xylene  outer membrane porin transport (P_Xylt1)
   P-methyltoluene [extracellular space] <-> P-methyltoluene [periplasm]

77. Salmochelin S4 Fe III transport via ton system extracellular (SALCHS4FEtonex)
   H+ [periplasm] + Salmochelin-S4-Fe-III [extracellular space] -> H+ [cytosol] + Salmochelin-S4-Fe-III [periplasm]
   Genes: (k141_133_18 and k141_133_19 and k141_205_8 and k141_251_22) or (k141_133_18 and k141_133_19 and k141_205_8 and k141_254_45)

78. Siroheme ton dependend transport system  extracellular to periplasm (SHEMEtonex)
   H+ [periplasm] + Siroheme [extracellular space] -> H+ [cytosol] + Siroheme [periplasm]
   Genes: k141_133_18 and k141_133_19 and k141_146_5

79. Trinitrotoluene transport via diffusion  extracellular to periplasm  irreversible (TNTtex)
   2 4 6 Trinitrotoluene [extracellular space] -> 2 4 6 Trinitrotoluene [periplasm]

80. Tetradecanoate transport via facilitated irreversible diffusion (extracellular to periplasm) (TTDCAtexi)
   Tetradecanoate (n-C14:0) [extracellular space] -> Tetradecanoate (n-C14:0) [periplasm]
   Genes: k141_144_160

81. Tetradecenoate transport via facilitated irreversible diffusion (extracellular to periplasm) (TTDCEAtexi)
   Tetradecenoate (n-C14:1) [extracellular space] -> Tetradecenoate (n-C14:1) [periplasm]
   Genes: k141_144_160

82. Tetracycline transport via TolC system (TTRCYCtpp)
   H+ [periplasm] + Tetracycline [periplasm] -> H+ [cytosol] + Tetracycline [extracellular space]
   Genes: (k141_121_41 and k141_143_11 and k141_288_17) or (k141_121_41 and k141_288_17 and k141_288_18) or (k141_132_28 and k141_132_29 and k141_132_30) or (k141_218_10 and k141_288_17 and k141_288_18)

83. Uridine transport via diffusion (extracellular to periplasm) (URItex)
   Uridine [extracellular space] <-> Uridine [periplasm]
   Genes: k141_286_2

84. Vacenic acid  transport via  extracellular to periplasm (VACCtex)
   Vaccenic acid [extracellular space] -> Vaccenic acid [periplasm]

85. Novobiocin transport via diffusion (extracellular to periplasm) (NOVBCNtex)
   Novobiocin [extracellular space] <-> Novobiocin [periplasm]
   Genes: none (spontaneous)

86. Novobiocin transport via TolC system (NOVBCNtpp)
   H+ [periplasm] + Novobiocin [periplasm] -> H+ [cytosol] + Novobiocin [extracellular space]
   Genes: (k141_121_41 and k141_143_11 and k141_288_17) or (k141_121_41 and k141_288_17 and k141_288_18)